SF_295_Zielinski_2017_core (PhysiCelldFBA/dfba_sbml_models): Oxidative Phosphorylation
Organism: Homo sapiens
5 reactions and 56 genes.
The model file names no subsystems; reactions are grouped by the subsystem or pathway that their identifiers have in BiGG, VMH, KEGG or MetaCyc, so a group may be only a fragment of its pathway.

1. thioredoxin reductase (NADPH) (TRDR), EC 1.6.4.5, 1.8.1.9
   H+ + NADPH + Oxidized thioredoxin → NADP+ + Reduced thioredoxin  (cytosol)
   Genes: TXNRD1 or TXNRD1 or TXNRD1 or TXNRD1

2. NADH2 u10m (NADH2_u10m)
   5 H+ [mitochondrion] + NADH [mitochondrion] + Ubiquinone-10 [mitochondrion] → NAD+ [mitochondrion] + Ubiquinol-10 [mitochondrion] + 4 H+ [t]
   Genes: (NDUFA12 and NDUFA13 and MT-ND1 and MT-ND2 and MT-ND3 and MT-ND4 and MT-ND4L and MT-ND5 and MT-ND6 and NDUFA1 and NDUFA10 and NDUFA11 and NDUFA2 and NDUFA3 and COXFA4 and NDUFA5 and NDUFA6 and NDUFA7 and NDUFA8 and NDUFA9 and NDUFAB1 and NDUFB1 and NDUFB10 and NDUFB2 and NDUFB3 and NDUFB4 and NDUFB5 and NDUFB6 and NDUFB7 and NDUFB8 and NDUFB9 and NDUFC1 and NDUFC2 and NDUFS1 and NDUFS2 and NDUFS3 and NDUFS4 and NDUFS5 and NDUFS6 and NDUFS7 and NDUFS8 and NDUFV1 and NDUFV2 and NDUFV3 and TUSC3) or (NDUFA12 and NDUFA13 and MT-ND1 and MT-ND2 and MT-ND3 and MT-ND4 and MT-ND4L and MT-ND5 and MT-ND6 and NDUFA1 and NDUFA10 and NDUFA11 and NDUFA2 and NDUFA3 and COXFA4 and NDUFA5 and NDUFA6 and NDUFA7 and NDUFA8 and NDUFA9 and NDUFAB1 and NDUFB1 and NDUFB10 and NDUFB2 and NDUFB3 and NDUFB4 and NDUFB5 and NDUFB6 and NDUFB7 and NDUFB8 and NDUFB9 and NDUFC1 and NDUFC2 and NDUFS1 and NDUFS2 and NDUFS3 and NDUFS4 and NDUFS5 and NDUFS6 and NDUFS7 and NDUFS8 and NDUFV1 and NDUFV2 and NDUFV3 and TUSC3) or (NDUFA12 and NDUFA13 and MT-ND1 and MT-ND2 and MT-ND3 and MT-ND4 and MT-ND4L and MT-ND5 and MT-ND6 and NDUFA1 and NDUFA10 and NDUFA11 and NDUFA2 and NDUFA3 and COXFA4 and NDUFA5 and NDUFA6 and NDUFA7 and NDUFA8 and NDUFA9 and NDUFAB1 and NDUFB1 and NDUFB10 and NDUFB2 and NDUFB3 and NDUFB4 and NDUFB5 and NDUFB6 and NDUFB7 and NDUFB8 and NDUFB9 and NDUFC1 and NDUFC2 and NDUFS1 and NDUFS2 and NDUFS3 and NDUFS4 and NDUFS5 and NDUFS6 and NDUFS7 and NDUFS8 and NDUFV1 and NDUFV2 and NDUFV3 and TUSC3) or (NDUFA12 and NDUFA13 and MT-ND1 and MT-ND2 and MT-ND3 and MT-ND4 and MT-ND4L and MT-ND5 and MT-ND6 and NDUFA1 and NDUFA10 and NDUFA11 and NDUFA2 and NDUFA3 and COXFA4 and NDUFA5 and NDUFA6 and NDUFA7 and NDUFA8 and NDUFA9 and NDUFAB1 and NDUFB1 and NDUFB10 and NDUFB2 and NDUFB3 and NDUFB4 and NDUFB5 and NDUFB6 and NDUFB7 and NDUFB8 and NDUFB9 and NDUFC1 and NDUFC2 and NDUFS1 and NDUFS2 and NDUFS3 and NDUFS4 and NDUFS5 and NDUFS6 and NDUFS7 and NDUFS8 and NDUFV1 and NDUFV2 and NDUFV3 and TUSC3) or (NDUFA12 and NDUFA13 and MT-ND1 and MT-ND2 and MT-ND3 and MT-ND4 and MT-ND4L and MT-ND5 and MT-ND6 and NDUFA1 and NDUFA10 and NDUFA11 and NDUFA2 and NDUFA3 and COXFA4 and NDUFA5 and NDUFA6 and NDUFA7 and NDUFA8 and NDUFA9 and NDUFAB1 and NDUFB1 and NDUFB10 and NDUFB2 and NDUFB3 and NDUFB4 and NDUFB5 and NDUFB6 and NDUFB7 and NDUFB8 and NDUFB9 and NDUFC1 and NDUFC2 and NDUFS1 and NDUFS2 and NDUFS3 and NDUFS4 and NDUFS5 and NDUFS6 and NDUFS7 and NDUFS8 and NDUFV1 and NDUFV2 and NDUFV3 and TUSC3) or (NDUFA12 and NDUFA13 and MT-ND1 and MT-ND2 and MT-ND3 and MT-ND4 and MT-ND4L and MT-ND5 and MT-ND6 and NDUFA1 and NDUFA10 and NDUFA11 and NDUFA2 and NDUFA3 and COXFA4 and NDUFA5 and NDUFA6 and NDUFA7 and NDUFA8 and NDUFA9 and NDUFAB1 and NDUFB1 and NDUFB10 and NDUFB2 and NDUFB3 and NDUFB4 and NDUFB5 and NDUFB6 and NDUFB7 and NDUFB8 and NDUFB9 and NDUFC1 and NDUFC2 and NDUFS1 and NDUFS2 and NDUFS3 and NDUFS4 and NDUFS5 and NDUFS6 and NDUFS7 and NDUFS8 and NDUFV1 and NDUFV2 and NDUFV3 and TUSC3) or (NDUFA12 and NDUFA13 and MT-ND1 and MT-ND2 and MT-ND3 and MT-ND4 and MT-ND4L and MT-ND5 and MT-ND6 and NDUFA1 and NDUFA10 and NDUFA11 and NDUFA2 and NDUFA3 and COXFA4 and NDUFA5 and NDUFA6 and NDUFA7 and NDUFA8 and NDUFA9 and NDUFAB1 and NDUFB1 and NDUFB10 and NDUFB2 and NDUFB3 and NDUFB4 and NDUFB5 and NDUFB6 and NDUFB7 and NDUFB8 and NDUFB9 and NDUFC1 and NDUFC2 and NDUFS1 and NDUFS2 and NDUFS3 and NDUFS4 and NDUFS5 and NDUFS6 and NDUFS7 and NDUFS8 and NDUFV1 and NDUFV2 and NDUFV3 and TUSC3) or (NDUFA12 and NDUFA13 and MT-ND1 and MT-ND2 and MT-ND3 and MT-ND4 and MT-ND4L and MT-ND5 and MT-ND6 and NDUFA1 and NDUFA10 and NDUFA11 and NDUFA2 and NDUFA3 and COXFA4 and NDUFA5 and NDUFA6 and NDUFA7 and NDUFA8 and NDUFA9 and NDUFAB1 and NDUFB1 and NDUFB10 and NDUFB2 and NDUFB3 and NDUFB4 and NDUFB5 and NDUFB6 and NDUFB7 and NDUFB8 and NDUFB9 and NDUFC1 and NDUFC2 and NDUFS1 and NDUFS2 and NDUFS3 and NDUFS4 and NDUFS5 and NDUFS6 and NDUFS7 and NDUFS8 and NDUFV1 and NDUFV2 and NDUFV3 and TUSC3)

3. ATP synthase (four protons for one ATP) (ATPS4m), EC 3.6.3.14
   ADP [mitochondrion] + Phosphate [mitochondrion] + 4 H+ [t] → ATP [mitochondrion] + 3 H+ [mitochondrion] + H2O [mitochondrion]

4. CYOR u10m (CYOR_u10m)
   2 Ferricytochrome c [mitochondrion] + 2 H+ [mitochondrion] + Ubiquinol-10 [mitochondrion] → 2 Ferrocytochrome C [mitochondrion] + Ubiquinone-10 [mitochondrion] + 4 H+ [t]
   Genes: (CYC1 and MT-CYB and UQCR10 and UQCRQ and UQCR11 and UQCRB and UQCRC1 and UQCRC2 and UQCRFS1 and UQCRH) or (CYC1 and MT-CYB and UQCR10 and UQCRQ and UQCR11 and UQCRB and UQCRC1 and UQCRC2 and UQCRFS1 and UQCRH)

5. Cytochromecoxidase,mitochondrialComplexIV (CYOOm2), EC 1.9.3.1
   4 Ferrocytochrome C [mitochondrion] + 8 H+ [mitochondrion] + O2 [mitochondrion] → 4 Ferricytochrome c [mitochondrion] + 2 H2O [mitochondrion] + 4 H+ [t]
   Genes: (UQCRC1 and UQCRH and MT-CYB and UQCR11 and UQCR10 and UQCRC2 and CYC1 and UQCRFS1 and UQCRQ and UQCRB) or (UQCRC1 and UQCRH and UQCR10 and UQCR11 and MT-CYB and UQCRC2 and UQCRFS1 and CYC1 and UQCRQ and UQCRB)